AGORA2 Ruminococcaceae nov ERR1022445: Citric acid cycle
Organism: Ruminococcaceae nov ERR1022445
6 reactions and 8 genes.

- Citrate => Acetate + Oxaloacetate in the cytosol. Citrate Lyase (EC 4.1.3.6), encoded by ERR1022445.contigs.RAST.CDS.83 or ERR1022445.contigs.RAST.CDS.84 or (ERR1022445.contigs.RAST.CDS.82 or ERR1022445.contigs.RAST.CDS.1852 or ERR1022445.contigs.RAST.CDS.2320).
- ATP + Oxaloacetate <=> ADP + CO2 + Phosphoenolpyruvate in the cytosol. phosphoenolpyruvate carboxykinase (EC 4.1.1.49), encoded by ERR1022445.contigs.RAST.CDS.4251.
- Fumarate + Menaquinol 8 => Menaquinone 8 + Succinate in the cytosol. fumarate reductase (EC 1.3.99.1), no gene assigned.
- 2-Demethylmenaquinol 8 + Fumarate => 2-Demethylmenaquinone 8 + Succinate in the cytosol. fumarate reductase (EC 1.3.99.1), no gene assigned.
- Fumarate + Ubiquinol-8 => Ubiquinone-8 + Succinate in the cytosol. fumarate reductase (EC 1.3.99.1), no gene assigned.
- Fumarate + H2O <=> L-malate in the cytosol. Fumarase (EC 4.2.1.2), encoded by ERR1022445.contigs.RAST.CDS.4119 or ERR1022445.contigs.RAST.CDS.4117.

Genes: ERR1022445.contigs.RAST.CDS.83, ERR1022445.contigs.RAST.CDS.84, ERR1022445.contigs.RAST.CDS.82, ERR1022445.contigs.RAST.CDS.1852, ERR1022445.contigs.RAST.CDS.2320, ERR1022445.contigs.RAST.CDS.4119, ERR1022445.contigs.RAST.CDS.4117, ERR1022445.contigs.RAST.CDS.4251